sphingosine and sphingosine-1-phosphate metabolism in Phenylobacterium zucineum
Subsystem of Phenylobacterium-zucineum (paromita98/RECONSTRUCTION-OF-GENOME-SCALE-METABOLIC-MODEL), a genome-scale metabolic model of Phenylobacterium zucineum. It holds 63 reactions and 25 genes.

reaction | equation | compartment | EC | gene rule | PMID
2,5-dioxopentanoate:NADP+ 5-oxidoreductase | H2O + NADP + 2,5-Dioxopentanoate <-> 2 H+ + 2-Oxoglutarate + NADPH | cytosol | 1.2.1.3, 1.1.1.70 | NC_011144_1_1133377_1131989 or NC_011144_1_1842043_1843404 or NC_011144_1_2233759_2232326 or NC_011144_1_2827533_2826115 or NC_011144_1_3263137_3261725 | -
Acetaldehyde:NAD+ oxidoreductase | H2O + NAD + Acetaldehyde -> 2 H+ + NADH + Acetate | cytosol | 1.2.1.3, 1.1.1.70 | NC_011144_1_1133377_1131989 or NC_011144_1_1842034_1843413 or NC_011144_1_2233684_2232263 or NC_011144_1_2827533_2826115 or NC_011144_1_3263137_3261725 | -
3-aminopropanal:NAD+ oxidoreductase | 2 H+ + NADH + beta-Alanine <-> H2O + NAD + 3-Aminopropanal | cytosol | 1.2.1.3, 1.1.1.70 | NC_011144_1_1133377_1131989 or NC_011144_1_1842034_1843413 or NC_011144_1_2233684_2232263 or NC_011144_1_2827533_2826115 or NC_011144_1_3263137_3261725 | -
Butanoate:CoA ligase (AMP-forming) | ATP + CoA + Butyrate -> H+ + AMP + PPi + Butyryl-CoA | cytosol | 6.2.1.2, 6.2.1.3 | NC_011144_1_2306862_2308418 or NC_011144_1_2389180_2390715 | -
hexadecanoyl-CoA:NADP+ trans-2-oxidoreductase | H+ + NADPH + (2E)-Hexadecenoyl-CoA -> NADP + Palmitoyl-CoA | cytosol | 1.3.1.8 | NC_011144_1_1461261_1462418 or NC_011144_1_2740088_2738955 or NC_011144_1_2898465_2897332 or NC_011144_1_984617_985741 | -
Palmitate:CoA ligase (AMP-forming) | ATP + CoA + Palmitate -> H+ + AMP + PPi + Palmitoyl-CoA | cytosol | 6.2.1.2, 6.2.1.3 | NC_011144_1_2306862_2308418 or NC_011144_1_2389180_2390715 | -
D-Glyceraldehyde:NAD+ oxidoreductase | H2O + NAD + D-Glyceraldehyde -> 2 H+ + NADH + Glycerate | cytosol | 1.2.1.3, 1.1.1.70 | NC_011144_1_1133377_1131989 or NC_011144_1_1842043_1843404 or NC_011144_1_2233759_2232326 or NC_011144_1_2827533_2826115 or NC_011144_1_3263137_3261725 | -
4-Aminobutyraldehyde:NAD+ oxidoreductase | H2O + NADP + 4-Aminobutanal -> 2 H+ + NADPH + GABA | cytosol | 1.2.1.3, 1.1.1.70 | NC_011144_1_1133377_1131989 or NC_011144_1_1842043_1843404 or NC_011144_1_2233759_2232326 or NC_011144_1_2827533_2826115 or NC_011144_1_3263137_3261725 | -
hexadecanal:NADP+ delta2-oxidoreductase | H+ + NADPH + 2-trans-Hexadecenal -> NADP + Hexadecanal | cytosol | 1.3.1.27 | NC_011143_1_110502_109504 or NC_011143_1_133502_131985 or NC_011143_1_57460_59175 or NC_011143_1_96445_97767 or NC_011144_1_121519_122619 or NC_011144_1_1229606_1230643 or NC_011144_1_1437742_1438683 or NC_011144_1_1829972_1828977 or NC_011144_1_2215169_2216167 or NC_011144_1_3084224_3082947 or NC_011144_1_3908112_3906850 or NC_011144_1_45450_47165 | -
4-aminobutanal:NAD+ 1-oxidoreductase | H2O + NAD + 4-Aminobutanal -> 2 H+ + NADH + GABA | cytosol | 1.2.1.3, 1.1.1.70 | NC_011144_1_1133377_1131989 or NC_011144_1_1842043_1843404 or NC_011144_1_2233759_2232326 or NC_011144_1_2827533_2826115 or NC_011144_1_3263137_3261725 | -
Indole-3-acetaldehyde:NAD+ oxidoreductase | H2O + NAD + Indoleacetaldehyde <-> 2 H+ + NADH + Indoleacetate | cytosol | 1.2.1.3, 1.1.1.70 | NC_011144_1_1133377_1131989 or NC_011144_1_1842043_1843404 or NC_011144_1_2233759_2232326 or NC_011144_1_2827533_2826115 or NC_011144_1_3263137_3261725 | -
2-Propyn-1-al:NAD+ oxidoreductase | H2O + NAD + 2-Propyn-1-al <-> 2 H+ + NADH + Propynoate | cytosol | 1.2.1.3, 1.1.1.70 | NC_011144_1_1133377_1131989 or NC_011144_1_1842043_1843404 or NC_011144_1_2233759_2232326 or NC_011144_1_2827533_2826115 or NC_011144_1_3263137_3261725 | -
D-Glucuronolactone:NAD+ oxidoreductase | 2 H2O + NAD + Glucurone -> 3 H+ + NADH + D-Glucarate | cytosol | 1.2.1.3, 1.1.1.70 | NC_011144_1_1133377_1131989 or NC_011144_1_1842043_1843404 or NC_011144_1_2233759_2232326 or NC_011144_1_2827533_2826115 or NC_011144_1_3263137_3261725 | -
4-Trimethylammoniobutanal:NAD+ 1-oxidoreductase | H2O + NAD + 4-Trimethylammoniobutanal <-> 2 H+ + NADH + gamma-butyrobetaine | cytosol | 1.2.1.3, 1.1.1.70 | NC_011144_1_1133377_1131989 or NC_011144_1_1842043_1843404 or NC_011144_1_2233759_2232326 or NC_011144_1_2827533_2826115 or NC_011144_1_3263137_3261725 | -
3,4-Dihydroxyphenylacetaldehyde:NAD+ oxidoreductase | H2O + NAD + Protocatechuatealdehyde <-> 2 H+ + NADH + Homoprotocatechuate | cytosol | 1.2.1.3, 1.1.1.70 | NC_011144_1_1133377_1131989 or NC_011144_1_1842034_1843413 or NC_011144_1_2233684_2232263 or NC_011144_1_2827533_2826115 or NC_011144_1_3263137_3261725 | -
trans-Oct-2-enoyl-CoA reductase | H+ + NADPH + (2E)-Octenoyl-CoA -> NADP + Octanoyl-CoA | cytosol | 1.3.1.8 | NC_011144_1_1461261_1462418 or NC_011144_1_2740088_2738955 or NC_011144_1_2898465_2897332 or NC_011144_1_984617_985741 | -
trans-Dodec-2-enoyl-CoA reductase | H+ + NADPH + (2E)-Dodecenoyl-CoA -> NADP + Lauroyl-CoA | cytosol | 1.3.1.8 | NC_011144_1_1461261_1462418 or NC_011144_1_2740088_2738955 or NC_011144_1_2898465_2897332 or NC_011144_1_984617_985741 | -
(S)-Methylmalonate semialdehyde:NAD+ oxidoreductase | H2O + NAD + 3-Oxo-2-methylpropanoate <-> 2 H+ + NADH + Methylmalonate | cytosol | 1.2.1.3, 1.1.1.70 | NC_011144_1_1133377_1131989 or NC_011144_1_1842043_1843404 or NC_011144_1_2233759_2232326 or NC_011144_1_2827533_2826115 or NC_011144_1_3263137_3261725 | -
trans-Tetradec-2-enoyl-CoA reductase | H+ + NADPH + (2E)-Tetradecenoyl-CoA -> NADP + Myristoyl-CoA | cytosol | 1.3.1.8 | NC_011144_1_1461261_1462418 or NC_011144_1_2740088_2738955 or NC_011144_1_2898465_2897332 or NC_011144_1_984617_985741 | -
Imidazole acetaldehyde:NAD+ oxidoreductase | H2O + NAD + Imidazole acetaldehyde <-> 2 H+ + NADH + 4-Imidazoleacetate | cytosol | 1.2.1.3, 1.1.1.70 | NC_011144_1_1133377_1131989 or NC_011144_1_1842043_1843404 or NC_011144_1_2233759_2232326 or NC_011144_1_2827533_2826115 or NC_011144_1_3263137_3261725 | -
3alpha,7alpha-Dihydroxy-5beta-cholestan-26-al:NAD+ oxidoreductase | H2O + NAD + 3alpha,7alpha-Dihydroxy-5beta-cholestan-26-al <-> 2 H+ + NADH + 3alpha,7alpha-Dihydroxy-5beta-cholestanate | cytosol | 1.2.1.3, 1.1.1.70 | NC_011144_1_1133377_1131989 or NC_011144_1_1842043_1843404 or NC_011144_1_2233759_2232326 or NC_011144_1_2827533_2826115 or NC_011144_1_3263137_3261725 | -
trans-Dec-2-enoyl-CoA reductase | H+ + NADPH + (2E)-Decenoyl-CoA -> NADP + Decanoyl-CoA | cytosol | 1.3.1.8 | NC_011144_1_1461261_1462418 or NC_011144_1_2740088_2738955 or NC_011144_1_2898465_2897332 or NC_011144_1_984617_985741 | -
3,4-Dihydroxymandelaldehyde:NAD+ oxidoreductase | H2O + NAD + 3,4-Dihydroxymandelaldehyde <-> 2 H+ + NADH + Dihydroxymandelic acid | cytosol | 1.2.1.3, 1.1.1.70 | NC_011144_1_1133377_1131989 or NC_011144_1_1842034_1843413 or NC_011144_1_2233684_2232263 or NC_011144_1_2827533_2826115 or NC_011144_1_3263137_3261725 | -
3-Methoxy-4-hydroxyphenylglycolaldehyde:NAD+ oxidoreductase | H2O + NAD + 3-Methoxy-4-hydroxyphenylglycolaldehyde <-> 2 H+ + NADH + Vanillylmandelic acid | cytosol | 1.2.1.3, 1.1.1.70 | NC_011144_1_1133377_1131989 or NC_011144_1_1842034_1843413 or NC_011144_1_2233684_2232263 or NC_011144_1_2827533_2826115 or NC_011144_1_3263137_3261725 | -
5-Hydroxyindoleacetaldehyde:NAD+ oxidoreductase | H2O + NAD + 5-Hydroxyindoleacetaldehyde <-> 2 H+ + NADH + 5-Hydroxyindoleacetate | cytosol | 1.2.1.3, 1.1.1.70 | NC_011144_1_1133377_1131989 or NC_011144_1_1842043_1843404 or NC_011144_1_2233759_2232326 or NC_011144_1_2827533_2826115 or NC_011144_1_3263137_3261725 | -
N4-Acetylaminobutanal:NAD+ oxidoreductase | H2O + NAD + N4-Acetylaminobutanal <-> 2 H+ + NADH + 4-Acetamidobutanoate | cytosol | 1.2.1.3, 1.1.1.70 | NC_011144_1_1133377_1131989 or NC_011144_1_1842043_1843404 or NC_011144_1_2233759_2232326 or NC_011144_1_2827533_2826115 or NC_011144_1_3263137_3261725 | -
Chloroacetaldehyde:NAD+ oxidoreductase | H2O + NAD + 2-Chloroethanal <-> 2 H+ + NADH + Chloroacetic acid | cytosol | 1.2.1.3, 1.1.1.70 | NC_011144_1_1133377_1131989 or NC_011144_1_1842043_1843404 or NC_011144_1_2233759_2232326 or NC_011144_1_2827533_2826115 or NC_011144_1_3263137_3261725 | -
Aldehyde:NAD+ oxidoreductase | H2O + NAD + Perillaldehyde <-> 2 H+ + NADH + Perillic acid | cytosol | 1.2.1.3, 1.1.1.70 | NC_011144_1_1133377_1131989 or NC_011144_1_1842043_1843404 or NC_011144_1_2233759_2232326 or NC_011144_1_2827533_2826115 or NC_011144_1_3263137_3261725 | -
trans-Hex-2-enoyl-CoA reductase | H+ + NADPH + (2E)-Hexenoyl-CoA -> NADP + Hexanoyl-CoA | cytosol | 1.3.1.8 | NC_011144_1_1461261_1462418 or NC_011144_1_2740088_2738955 or NC_011144_1_2898465_2897332 or NC_011144_1_984617_985741 | -
FACOAL140(ISO) | ATP + CoA + fa1 -> AMP + PPi + fa1coa | cytosol | 6.2.1.2, 6.2.1.3 | NC_011144_1_2306862_2308418 or NC_011144_1_2389180_2390715 | -
FACOAL150(anteiso) | ATP + CoA + fa4 -> AMP + PPi + fa4coa | cytosol | 6.2.1.2, 6.2.1.3 | NC_011144_1_2306862_2308418 or NC_011144_1_2389180_2390715 | -
FACOAL150(ISO) | ATP + CoA + fa3 -> AMP + PPi + fa3coa | cytosol | 6.2.1.2, 6.2.1.3 | NC_011144_1_2306862_2308418 or NC_011144_1_2389180_2390715 | -
FACOAL160(ISO) | ATP + CoA + fa6 -> AMP + PPi + fa6coa | cytosol | 6.2.1.2, 6.2.1.3 | NC_011144_1_2306862_2308418 or NC_011144_1_2389180_2390715 | -
FACOAL170(anteiso) | ATP + CoA + fa12 -> AMP + PPi + fa12coa | cytosol | 6.2.1.2, 6.2.1.3 | NC_011144_1_2306862_2308418 or NC_011144_1_2389180_2390715 | -
FACOAL170(ISO) | ATP + CoA + fa11 -> AMP + PPi + fa11coa | cytosol | 6.2.1.2, 6.2.1.3 | NC_011144_1_2306862_2308418 or NC_011144_1_2389180_2390715 | -
acyl-coenzyme A ligase | ATP + CoA + Myristic acid -> H+ + AMP + PPi + Myristoyl-CoA | cytosol | 6.2.1.2, 6.2.1.3 | NC_011144_1_2306862_2308418 or NC_011144_1_2389180_2390715 | -
fatty-acid-CoA ligase (decanoate transport via vectoral Co-A coupling) | ATP [cytosol] + CoA [cytosol] + H+ [extracellular space] + Decanoate [extracellular space] -> 2 H+ [cytosol] + AMP [cytosol] + PPi [cytosol] + Decanoyl-CoA [cytosol] | several | 6.2.1.2, 6.2.1.3 | NC_011144_1_2306862_2308418 or NC_011144_1_2389180_2390715 | -
fatty-acid-CoA ligase (dodecanoate transport via vectoral Co-A coupling) | ATP [cytosol] + CoA [cytosol] + H+ [extracellular space] + ddca [extracellular space] -> 2 H+ [cytosol] + AMP [cytosol] + PPi [cytosol] + Lauroyl-CoA [cytosol] | several | 6.2.1.2, 6.2.1.3 | NC_011144_1_2306862_2308418 or NC_011144_1_2389180_2390715 | -
fatty-acid-CoA ligase (tetradecanoate transport via vectoral Co-A coupling) | ATP [cytosol] + CoA [cytosol] + H+ [extracellular space] + Myristic acid [extracellular space] -> 2 H+ [cytosol] + AMP [cytosol] + PPi [cytosol] + Myristoyl-CoA [cytosol] | several | 6.2.1.2, 6.2.1.3 | NC_011144_1_2306862_2308418 or NC_011144_1_2389180_2390715 | -
fatty-acid-CoA ligase (tetradecenoate transport via vectoral Co-A coupling) | ATP [cytosol] + CoA [cytosol] + H+ [extracellular space] + tetradecenoate [extracellular space] -> H+ [cytosol] + AMP [cytosol] + PPi [cytosol] + Tetradecenoyl-CoA [cytosol] | several | 6.2.1.2, 6.2.1.3 | NC_011144_1_2306862_2308418 or NC_011144_1_2389180_2390715 | -
fatty-acid-CoA ligase (hexadecanoate transport via vectoral Co-A coupling) | ATP [cytosol] + CoA [cytosol] + H+ [extracellular space] + Palmitate [extracellular space] -> 2 H+ [cytosol] + AMP [cytosol] + PPi [cytosol] + Palmitoyl-CoA [cytosol] | several | 6.2.1.2, 6.2.1.3 | NC_011144_1_2306862_2308418 or NC_011144_1_2389180_2390715 | -
fatty-acid-CoA ligase (hexadecenoate transport via vectoral Co-A coupling) | ATP [cytosol] + CoA [cytosol] + H+ [extracellular space] + hexadecenoate [extracellular space] -> H+ [cytosol] + AMP [cytosol] + PPi [cytosol] + Hexadecenoyl-CoA [cytosol] | several | 6.2.1.2, 6.2.1.3 | NC_011144_1_2306862_2308418 or NC_011144_1_2389180_2390715 | -
fatty-acid-CoA ligase (octadecanoate transport via vectoral Co-A coupling) | ATP [cytosol] + CoA [cytosol] + H+ [extracellular space] + ocdca [extracellular space] -> 2 H+ [cytosol] + AMP [cytosol] + PPi [cytosol] + strcoa [cytosol] | several | 6.2.1.2, 6.2.1.3 | NC_011144_1_2306862_2308418 or NC_011144_1_2389180_2390715 | -
fatty-acid-CoA ligase (octadecenoate transport via vectoral Co-A coupling) | ATP [cytosol] + CoA [cytosol] + H+ [extracellular space] + octadecenoate [extracellular space] -> H+ [cytosol] + AMP [cytosol] + PPi [cytosol] + Octadecenoyl-CoA [cytosol] | several | 6.2.1.2, 6.2.1.3 | NC_011144_1_2306862_2308418 or NC_011144_1_2389180_2390715 | -
fatty-acid-CoA ligase (hexanoate transport via vectoral Co-A coupling) | ATP [cytosol] + CoA [cytosol] + H+ [extracellular space] + Hexanoate [extracellular space] -> 2 H+ [cytosol] + AMP [cytosol] + PPi [cytosol] + Hexanoyl-CoA [cytosol] | several | 6.2.1.2, 6.2.1.3 | NC_011144_1_2306862_2308418 or NC_011144_1_2389180_2390715 | -
fatty-acid-CoA ligase (octanoate transport via vectoral Co-A coupling) | ATP [cytosol] + CoA [cytosol] + H+ [extracellular space] + octanoate [extracellular space] -> 2 H+ [cytosol] + AMP [cytosol] + PPi [cytosol] + Octanoyl-CoA [cytosol] | several | 6.2.1.2, 6.2.1.3 | NC_011144_1_2306862_2308418 or NC_011144_1_2389180_2390715 | -
fatty-acid--CoA ligase (octadecynoate) | ATP + CoA + octadecynoate -> AMP + PPi + Octadecynoyl-CoA | cytosol | 6.2.1.2, 6.2.1.3 | NC_011144_1_2306862_2308418 or NC_011144_1_2389180_2390715 | -
acyl-coenzyme A ligase | ATP + CoA + ocdca -> H+ + AMP + PPi + strcoa | cytosol | 6.2.1.2, 6.2.1.3 | NC_011144_1_2306862_2308418 or NC_011144_1_2389180_2390715 | -
acyl-coenzyme A ligase | ATP + CoA + ddca -> H+ + AMP + PPi + Lauroyl-CoA | cytosol | 6.2.1.2, 6.2.1.3 | NC_011144_1_2306862_2308418 or NC_011144_1_2389180_2390715 | -
fatty-acid--CoA ligase (decanoate), peroxisomal | ATP + CoA + Decanoate -> H+ + AMP + PPi + Decanoyl-CoA | cytosol | 6.2.1.2, 6.2.1.3 | NC_011144_1_2306862_2308418 or NC_011144_1_2389180_2390715 | -
1-octanal dehydrogenase (NAD+) | H2O + NAD + octanal <-> 2 H+ + NADH + octanoate | cytosol | 1.2.1.3, 1.1.1.70 | NC_011144_1_1133377_1131989 or NC_011144_1_1842043_1843404 or NC_011144_1_2233759_2232326 or NC_011144_1_2827533_2826115 or NC_011144_1_3263137_3261725 | -
octanoyl-CoA ligase | ATP + CoA + octanoate -> H+ + AMP + PPi + Octanoyl-CoA | cytosol | 6.2.1.2, 6.2.1.3 | NC_011144_1_2306862_2308418 or NC_011144_1_2389180_2390715 | -
fatty aldehyde dehydrogenase | H2O + NAD + 1-Octanal <-> 2 H+ + NADH + octanoate | cytosol | 1.2.1.3, 1.1.1.70 | NC_011144_1_1133377_1131989 or NC_011144_1_1842043_1843404 or NC_011144_1_2233759_2232326 or NC_011144_1_2827533_2826115 or NC_011144_1_3263137_3261725 | -
fatty-acid--CoA ligase (Iso-C16:1) | ATP + CoA + Fatty acid (Iso-C16:1) <-> H+ + AMP + PPi + Iso-C16:1 CoA | cytosol | 6.2.1.2, 6.2.1.3 | NC_011144_1_2306862_2308418 or NC_011144_1_2389180_2390715 | -
fatty-acid--CoA ligase (anteiso-C17:1) | ATP + CoA + Fatty acid (Anteiso-C17:1) <-> H+ + AMP + PPi + Anteiso-C17:1 CoA | cytosol | 6.2.1.2, 6.2.1.3 | NC_011144_1_2306862_2308418 or NC_011144_1_2389180_2390715 | -
fatty-acid--CoA ligase (Iso-C17:1) | ATP + CoA + Fatty acid (Iso-C17:1) <-> H+ + AMP + PPi + Iso-C17:1 CoA | cytosol | 6.2.1.2, 6.2.1.3 | NC_011144_1_2306862_2308418 or NC_011144_1_2389180_2390715 | -
fatty-acid--CoA ligase (Iso-C14:0) | ATP + CoA + fa1 -> AMP + PPi + Iso-C14:0 CoA | cytosol | 6.2.1.2, 6.2.1.3 | NC_011144_1_2306862_2308418 or NC_011144_1_2389180_2390715 | -
fatty-acid--CoA ligase (anteiso-C15:0) | ATP + CoA + fa4 -> AMP + PPi + Anteiso-C15:0 CoA | cytosol | 6.2.1.2, 6.2.1.3 | NC_011144_1_2306862_2308418 or NC_011144_1_2389180_2390715 | -
fatty-acid--CoA ligase (Iso-C15:0) | ATP + CoA + fa3 -> AMP + PPi + Iso-C15:0 CoA | cytosol | 6.2.1.2, 6.2.1.3 | NC_011144_1_2306862_2308418 or NC_011144_1_2389180_2390715 | -
fatty-acid--CoA ligase (Iso-C16:0) | ATP + CoA + fa6 -> AMP + PPi + Iso-C16:0 CoA | cytosol | 6.2.1.2, 6.2.1.3 | NC_011144_1_2306862_2308418 or NC_011144_1_2389180_2390715 | -
fatty-acid--CoA ligase (Iso-C17:0) | ATP + CoA + fa11 -> AMP + PPi + Iso-C17:0 CoA | cytosol | 6.2.1.2, 6.2.1.3 | NC_011144_1_2306862_2308418 or NC_011144_1_2389180_2390715 | -
acyl coa transferase (c18:1(c9)) | ATP + CoA + Oleate -> H+ + AMP + PPi + cis-octadec-9-enoyl-coa | cytosol | 6.2.1.2, 6.2.1.3 | NC_011144_1_2306862_2308418 or NC_011144_1_2389180_2390715 | -
3-Butyn-1-al:NAD+ oxidoreductase | H2O + NAD + 3-Butyn-1-al <-> 2 H+ + NADH + 3-Butynoate | cytosol | 1.2.1.3, 1.1.1.70 | NC_011144_1_1133377_1131989 or NC_011144_1_1842043_1843404 or NC_011144_1_2233759_2232326 or NC_011144_1_2827533_2826115 or NC_011144_1_3263137_3261725 | -